LF_bin_27_pep (JianfengLiu1/Biohydrogen_GEMs_iMeta): Glycerophospholipid metabolism
Organism: an organism or community that the file does not name
18 reactions and 6 genes.
The model file names no subsystems; reactions are grouped by the subsystem or pathway that their identifiers have in BiGG, VMH, KEGG or MetaCyc, so a group may be only a fragment of its pathway.

reaction | equation | compartment | EC | gene rule | PMID
DAGK160: Diacylglycerol kinase (n-C16:0) | 1,2-Diacyl-sn-glycerol (dihexadecanoyl, n-C16:0) + ATP => ADP + H+ + 1,2-dihexadecanoyl-sn-glycerol 3-phosphate | cytosol | 2.7.1.107 | LF_bin_27_GM001357 | -
DAGK181: Diacylglycerol kinase (n-C18:1) | 1,2-Diacyl-sn-glycerol (dioctadec-11-enoyl, n-C18:1) + ATP => ADP + H+ + 1,2-dioctadec-11-enoyl-sn-glycerol 3-phosphate | cytosol | - | - | -
DASYN181: CDP-diacylglycerol synthetase (n-C18:1) | CTP + H+ + 1,2-dioctadec-11-enoyl-sn-glycerol 3-phosphate => CDP-1,2-dioctadec-11-enoylglycerol + Diphosphate | cytosol | 2.7.7.41 | LF_bin_27_GM001493 | -
PGSA181: Phosphatidylglycerol synthase (n-C18:1) | CDP-1,2-dioctadec-11-enoylglycerol + Glycerol 3-phosphate => CMP + H+ + Phosphatidylglycerophosphate (dioctadec-11-enoyl, n-C18:1) | cytosol | 2.7.8.5 | - | -
PGPP181: Phosphatidylglycerol phosphate phosphatase (n-C18:1) | H2O + Phosphatidylglycerophosphate (dioctadec-11-enoyl, n-C18:1) => Phosphatidylglycerol (dioctadec-11-enoyl, n-C18:1) + Phosphate | cytosol | 3.1.3.27 | - | -
G3PD1ir: Glycerol 3 phosphate dehydrogenase  NAD | Dihydroxyacetone phosphate + H+ + NADH <=> Glycerol 3-phosphate + NAD+ | cytosol | 1.1.1.8, 1.1.1.94 | LF_bin_27_GM000656 | -
GPDDA1: Glycerophosphodiester phosphodiesterase (Glycerophosphocholine) | Sn-Glycero-3-phosphocholine + H2O => Choline + Glycerol 3-phosphate + H+ | cytosol | 3.1.4.2, 3.1.4.46 | LF_bin_27_GM000762 or LF_bin_27_GM001243 or LF_bin_27_GM001722 | -
GPDDA1pp: Glycerophosphodiester phosphodiesterase (Glycerophosphocholine) | Sn-Glycero-3-phosphocholine + H2O => Choline + Glycerol 3-phosphate + H+ | periplasm | 3.1.4.2, 3.1.4.46 | - | -
GPDDA2: Glycerophosphodiester phosphodiesterase (Glycerophosphoethanolamine) | Sn-Glycero-3-phosphoethanolamine + H2O => Ethanolamine + Glycerol 3-phosphate + H+ | cytosol | 3.1.4.2, 3.1.4.46 | LF_bin_27_GM000762 or LF_bin_27_GM001243 or LF_bin_27_GM001722 | -
GPDDA3: Glycerophosphodiester phosphodiesterase (Glycerophosphoserine) | Glycerophosphoserine + H2O => Glycerol 3-phosphate + H+ + L-Serine | cytosol | 3.1.4.46 | LF_bin_27_GM001722 | -
GPDDA4: Glycerophosphodiester phosphodiesterase (Glycerophosphoglycerol) | Glycerophosphoglycerol + H2O => Glycerol 3-phosphate + Glycerol + H+ | cytosol | 3.1.4.46 | LF_bin_27_GM001722 | -
GPDDA5: Glycerophosphodiester phosphodiesterase (Glycerophosphoinositol) | Sn-Glycero-3-phospho-1-inositol + H2O => Glycerol 3-phosphate + H+ + Myo-Inositol | cytosol | 3.1.4.44 | LF_bin_27_GM001722 | -
PAPA160pp: Phosphatidate phosphatase (periplasmic, n-C16:0) | H2O + 1,2-dihexadecanoyl-sn-glycerol 3-phosphate => 1,2-Diacyl-sn-glycerol (dihexadecanoyl, n-C16:0) + Phosphate | periplasm | 3.1.3.4 | - | -
PGPP181pp: Phosphatidylglycerol phosphate phosphatase (periplasm, n-C18:1) | H2O + Phosphatidylglycerophosphate (dioctadec-11-enoyl, n-C18:1) => Phosphatidylglycerol (dioctadec-11-enoyl, n-C18:1) + Phosphate | periplasm | 3.1.3.27 | - | -
CLPNS181pp: Cardiolipin synthase (periplasmic, n-C18:1) | 2 Phosphatidylglycerol (dioctadec-11-enoyl, n-C18:1) <=> Cardiolipin (tetraoctadec-11-enoyl, n-C18:1) + Glycerol | periplasm | - | - | -
CLPNH181pp: Cardiolipin hydrolase (periplasm, n-C18:1) | Cardiolipin (tetraoctadec-11-enoyl, n-C18:1) + H2O => H+ + 1,2-dioctadec-11-enoyl-sn-glycerol 3-phosphate + Phosphatidylglycerol (dioctadec-11-enoyl, n-C18:1) | periplasm | - | - | -
PAPA181pp: Phosphatidate phosphatase (periplasmic, n-C18:1) | H2O + 1,2-dioctadec-11-enoyl-sn-glycerol 3-phosphate => 1,2-Diacyl-sn-glycerol (dioctadec-11-enoyl, n-C18:1) + Phosphate | periplasm | - | - | -
SO3R: Sulfite reductase | 5 H+ + 3 NADH + Sulfite => 3 H2O + Hydrogen sulfide + 3 NAD+ | cytosol | - | - | -